terpenoid backbone biosynthesis in Arabidopsis thaliana
Subsystem of Model Exported from COBRA Toolbox (emilpaulitz/PCM), a genome-scale metabolic model of Arabidopsis thaliana. It holds 20 reactions and 99 genes.

1. 1-deoxy-D-xylulose-5-phosphate_isomeroreductase, EC 1.1.1.267
   NADP+ + 2-C-Methyl-D-erythritol_4-phosphate <=> NADPH + H+, proton + 1-Deoxy-D-xylulose_5-phosphate  (chloroplast)
   Genes: LOC121981915 or LOC121985755 or LOC122010235 or LOC122016433

2. geranylgeranyl reductase, EC 1.3.1.83
   3 NADPH + 3 H+, proton + Geranylgeranyl_diphosphate => 3 NADP+ + [PR010401] Phytyl_diphosphate  (chloroplast)
   Genes: LOC122038090

3. isopentenyl-diphosphate:ferredoxin oxidoreductase, EC 1.17.7.4
   2 H+, proton + 2 Reduced ferredoxin + [PR0101] 1-Hydroxy-2-methyl-2-butenyl_4-diphosphate => H2O, water + [PR0101] Isopentenyl_diphosphate + 2 Oxidized ferredoxin  (chloroplast)
   Genes: LOC121982087 or LOC121985963 or LOC122041736 or LOC122046262 or lcl_NC_055986.1_prot_XP_042403017.1_1

4. isopentenyl-diphosphate Delta3-Delta2-isomerase, EC 5.3.3.2
   [PR0101] Isopentenyl_diphosphate <=> Dimethylallyl_diphosphate  (chloroplast)
   Genes: lcl_NC_055988.1_prot_XP_042456863.1_1482 or lcl_NC_055989.1_prot_XP_042462088.1_1449 or lcl_NC_055992.1_prot_XP_042375600.1_696 or lcl_NC_055993.1_prot_XP_042381746.1_642

5. dimethylallyltranstransferase_d0, EC 2.5.1.1
   [PR0101] Isopentenyl_diphosphate + Dimethylallyl_diphosphate => Diphosphate, Pyrophosphate + Geranyl_diphosphate  (chloroplast)
   Genes: LOC121970335 or LOC121975424 or LOC121977691 or LOC121977692 or LOC121981275 or LOC121985148

6. 2-C-methyl-D-erythritol 4-phosphate cytidylyltransferase, EC 2.7.7.60
   Cytidine triphosphate + H+, proton + 2-C-Methyl-D-erythritol_4-phosphate <=> Diphosphate, Pyrophosphate + 4-Cytidine_5-diphospho-2-C-methyl-D-erythritol  (chloroplast)
   Genes: LOC121991584 or LOC122038957

7. geranylgeranyl pyrophosphate synthetase d0, EC 2.5.1.29
   [PR0101] Isopentenyl_diphosphate + [PR010301] trans_trans-Farnesyl_diphosphate <=> Diphosphate, Pyrophosphate + Geranylgeranyl_diphosphate  (chloroplast)
   Genes: SPS2 or SPS1 or AT2G18620 or AT3G14510 or AT3G14530 or GGPS3 or AT3G29430 or AT3G32040 or GGPS1 or (GGR and GGPS1)

8. geranylgeranyl-diphosphate:isopentenyl-diphosphate transtransferase, EC 2.5.1.81
   3 H+, proton + [PR0101] Isopentenyl_diphosphate + Geranylgeranyl_diphosphate => Diphosphate, Pyrophosphate + all-trans-Pentaprenyl diphosphate  (chloroplast)
   Genes: A0A0U3BRC5
   Note: Imported from aragem model, gpr from Uniprot

9. geranylgeranyl-diphosphate:isopentenyl-diphosphate transferase (adding 2 isopentenyl units), EC 2.5.1.82
   3 H+, proton + 2 [PR0101] Isopentenyl_diphosphate + Geranylgeranyl_diphosphate => 2 Diphosphate, Pyrophosphate + all-trans-Hexaprenyl diphosphate  (chloroplast)
   Genes: GRMZM2G112728_T05.CDS or GRMZM2G163809_T05.CDS or GRMZM2G112728_T03.CDS or GRMZM2G115077_T01.CDS or GRMZM2G112728_T01.CDS or GRMZM2G163809_T03.CDS or GRMZM2G163809_T06.CDS or GRMZM2G112728_T06.CDS or GRMZM2G112728_T04.CDS or GRMZM2G163809_T04.CDS or GRMZM2G112728_T02.CDS or GRMZM2G163809_T01.CDS or GRMZM2G163809_T02.CDS
   Note: Evidence and GPR from Uniprot or BRENDA

10. CDP-ME_kinase, EC 2.7.1.148
   Adenosine 5-triphosphate + 4-Cytidine_5-diphospho-2-C-methyl-D-erythritol => Adenosine 5-diphosphate + H+, proton + 2-Phospho-4-cytidine_5-diphospho-2-C-methyl-D-erythritol  (chloroplast)
   Genes: LOC121988991 or LOC121988994 or LOC121997931

11. dimethylallyl diphosphate:ferredoxin oxidoreductase, EC 1.17.7.4
   2 H+, proton + 2 Reduced ferredoxin + [PR0101] 1-Hydroxy-2-methyl-2-butenyl_4-diphosphate => H2O, water + 2 Oxidized ferredoxin + Dimethylallyl_diphosphate  (chloroplast)
   Genes: LOC121982087 or LOC121985963 or LOC122041736 or LOC122046262 or lcl_NC_055986.1_prot_XP_042403017.1_1

12. dimethylallyl-diphosphate diphosphate-lyase (isoprene-forming), EC 4.2.3.27
   Dimethylallyl_diphosphate => Diphosphate, Pyrophosphate + Isoprene  (chloroplast)
   Genes: Q50L36
   Note: Evidence and GPR from Uniprot or BRENDA

13. 1-deoxy-D-xylulose-5-phosphate_synthase, EC 2.2.1.7
   Pyruvate + H+, proton + Glyceraldehyde 3-phosphate => CO2, carbon dioxide + 1-Deoxy-D-xylulose_5-phosphate  (chloroplast)
   Genes: LOC121979243 or LOC121979370 or LOC121979372 or LOC121979373 or LOC121984002 or LOC121984003 or LOC121984004 or LOC121989456 or LOC121998401 or LOC122001545 or LOC122005842 or LOC122007928 or LOC122014226 or LOC122040603 or LOC122045132 or LOC122051277 or LOC122051838 or LOC122055809 or LOC122056369 or lcl_NC_055990.1_prot_XP_042468245.1_619 or lcl_NC_055990.1_prot_XP_042469072.1_1554 or lcl_NC_055991.1_prot_XP_042473380.1_841 or lcl_NC_055991.1_prot_XP_042474223.1_1811 or lcl_NC_055996.1_prot_XP_042399462.1_4975 or lcl_NC_055997.1_prot_XP_042409262.1_4912 or lcl_NC_055997.1_prot_XP_042409264.1_4913

14. (E)-4-hydroxy-3-methylbut-2-enyl-diphosphate synthase, EC 1.17.7.1
   H+, proton + 2 Reduced ferredoxin + 2-C-Methyl-D-erythritol 2 4-cyclodiphosphate => H2O, water + 2 Oxidized ferredoxin + [PR0101] 1-Hydroxy-2-methyl-2-butenyl_4-diphosphate  (chloroplast)
   Genes: LOC122042752 or LOC122047260 or LOC122051563 or LOC122056090 or lcl_NC_055988.1_prot_XP_042458986.1_4045 or lcl_NC_055989.1_prot_XP_042464357.1_4089 or lcl_NC_055990.1_prot_XP_042468688.1_1088 or lcl_NC_055994.1_prot_XP_042391344.1_4365 or lcl_NC_055994.1_prot_XP_042391345.1_4366 or lcl_NC_055994.1_prot_XP_042391348.1_4367 or lcl_NC_055995.1_prot_XP_042396086.1_4428 or lcl_NC_055995.1_prot_XP_042396089.1_4429 or lcl_NC_055996.1_prot_XP_042399909.1_5479 or lcl_NC_055996.1_prot_XP_042399910.1_5480 or lcl_NC_055997.1_prot_XP_042409665.1_5378 or lcl_NC_055997.1_prot_XP_042409666.1_5379

15. geranyl-diphosphate:isopentenyl-diphosphate transtransferase (adding 7 isopentenyl units), EC 2.5.1.84
   3 H+, proton + 7 [PR0101] Isopentenyl_diphosphate + Geranyl_diphosphate => 7 Diphosphate, Pyrophosphate + all-trans-Nonaprenyl diphosphate  (chloroplast)
   Genes: Os05g0582300 or Os12g0271700
   Note: Imported from aragem model, gpr from Uniprot

16. (2E,6E)-farnesyl-diphosphate:isopentenyl-diphosphate farnesyltranstransferase (adding 3 isopentenyl units), EC 2.5.1.83
   3 H+, proton + 3 [PR0101] Isopentenyl_diphosphate + [PR010301] trans_trans-Farnesyl_diphosphate => 3 Diphosphate, Pyrophosphate + all-trans-Hexaprenyl diphosphate  (chloroplast)
   Genes: GRMZM2G112728_T05.CDS or GRMZM2G163809_T05.CDS or GRMZM2G112728_T03.CDS or GRMZM2G115077_T01.CDS or GRMZM2G112728_T01.CDS or GRMZM2G163809_T03.CDS or GRMZM2G163809_T06.CDS or GRMZM2G112728_T06.CDS or GRMZM2G112728_T04.CDS or GRMZM2G163809_T04.CDS or GRMZM2G112728_T02.CDS or GRMZM2G163809_T01.CDS or GRMZM2G163809_T02.CDS
   Note: Evidence and GPR from Uniprot or BRENDA

17. (2E,6E)-farnesyl-diphosphate:isopentenyl-diphosphate farnesyltranstransferase (adding 4 isopentenyl units), EC 2.5.1.30
   3 H+, proton + 4 [PR0101] Isopentenyl_diphosphate + [PR010301] trans_trans-Farnesyl_diphosphate => 4 Diphosphate, Pyrophosphate + all-trans-Heptaprenyl diphosphate  (chloroplast)
   Genes: GRMZM2G112728_T05.CDS or GRMZM2G163809_T05.CDS or GRMZM2G112728_T03.CDS or GRMZM2G115077_T01.CDS or GRMZM2G112728_T01.CDS or GRMZM2G163809_T03.CDS or GRMZM2G163809_T06.CDS or GRMZM2G112728_T06.CDS or GRMZM2G112728_T04.CDS or GRMZM2G163809_T04.CDS or GRMZM2G112728_T02.CDS or GRMZM2G163809_T01.CDS or GRMZM2G163809_T02.CDS
   Note: Evidence and GPR from Uniprot or BRENDA

18. (2E,6E)-farnesyl-diphosphate:isopentenyl-diphosphate farnesyltranstransferase (adding 5 isopentenyl units), EC 2.5.1.90
   3 H+, proton + 5 [PR0101] Isopentenyl_diphosphate + [PR010301] trans_trans-Farnesyl_diphosphate => 5 Diphosphate, Pyrophosphate + all-trans-Octaprenyl diphosphate  (chloroplast)
   Genes: GRMZM2G112728_T05.CDS or GRMZM2G163809_T05.CDS or GRMZM2G112728_T03.CDS or GRMZM2G115077_T01.CDS or GRMZM2G112728_T01.CDS or GRMZM2G163809_T03.CDS or GRMZM2G163809_T06.CDS or GRMZM2G112728_T06.CDS or GRMZM2G112728_T04.CDS or GRMZM2G163809_T04.CDS or GRMZM2G112728_T02.CDS or GRMZM2G163809_T01.CDS or GRMZM2G163809_T02.CDS
   Note: Evidence and GPR from Uniprot or BRENDA

19. 2-Phospho-4-(cytidine 5'-diphospho)-2-C-methyl-D-erythritol CMP-lyase (cyclizing), EC 4.6.1.12
   2-Phospho-4-cytidine_5-diphospho-2-C-methyl-D-erythritol => Cytidine 5-monophosphate + 2-C-Methyl-D-erythritol 2 4-cyclodiphosphate  (chloroplast)
   Genes: LOC121981314 or LOC121985184 or LOC122001894 or LOC122006168 or lcl_NC_055995.1_prot_XP_042394414.1_2544

20. (2E,6E)-farnesyl diphosphate synthase, EC 2.5.1.10
   [PR0101] Isopentenyl_diphosphate + Geranyl_diphosphate => Diphosphate, Pyrophosphate + [PR010301] trans_trans-Farnesyl_diphosphate  (chloroplast)
   Genes: AT3G14510 or GGPS3 or (GGR and GGPS1)